Cardiolipin Biosynthesis CL(i-15:0/18:0/i-21:0/24:0) (PW242227)

Organism: Homo sapiens
Category: Metabolic

Description:
Cardiolipin (CL) is an important component of the inner mitochondrial membrane where it constitutes about 20% of the total lipid composition. It is essential for the optimal function of numerous enzymes that are involved in mitochondrial energy metabolism (Wikipedia). Cardiolipin biosynthesis occurs mainly in the mitochondria, but there also exists an alternative synthesis route for CDP-diacylglycerol that takes place in the endoplasmic reticulum. This second route may supplement this pathway. All membrane-localized enzymes are coloured dark green in the image. First, dihydroxyacetone phosphate (or glycerone phosphate) from glycolysis is used by the cytosolic enzyme glycerol-3-phosphate dehydrogenase [NAD(+)] to synthesize sn-glycerol 3-phosphate. Second, the mitochondrial outer membrane enzyme glycerol-3-phosphate acyltransferase esterifies an acyl-group to the sn-1 position of sn-glycerol 3-phosphate to form 1-acyl-sn-glycerol 3-phosphate (lysophosphatidic acid or LPA). Third, the enzyme 1-acyl-sn-glycerol-3-phosphate acyltransferase converts LPA into phosphatidic acid (PA or 1,2-diacyl-sn-glycerol 3-phosphate) by esterifying an acyl-group to the sn-2 position of the glycerol backbone. PA is then transferred to the inner mitochondrial membrane to continue cardiolipin synthesis. Fourth, magnesium-dependent phosphatidate cytidylyltransferase catalyzes the conversion of PA into CDP-diacylglycerol. Fifth, CDP-diacylglycerol--glycerol-3-phosphate 3-phosphatidyltransferase synthesizes phosphatidylglycerophosphate (PGP). Sixth, phosphatidylglycerophosphatase and protein-tyrosine phosphatase dephosphorylates PGP to form phosphatidylglycerol (PG). Last, cardiolipin synthase catalyzes the synthesis of cardiolipin by transferring a phosphatidyl group from a second CDP-diacylglycerol to PG. It requires a divalent metal cation cofactor.

Reactions among these elements:
1. Dihydroxyacetone phosphate + NADH => Glycerol 3-phosphate + NAD; enzyme: Glycerol-3-phosphate dehydrogenase [NAD(+)], cytoplasmic (GPD1)
2. Isopentadecanoyl-CoA + Glycerol 3-phosphate => Coenzyme A + LysoPA(i-15:0/0:0); enzyme: Glycerol-3-phosphate acyltransferase

Proteins:
Glycerol-3-phosphate dehydrogenase [NAD(+)], cytoplasmic (GPD1, P21695); 1-Acyl-sn-glycerol-3-phosphate acyltransferase epsilon (AGPAT5, Q9NUQ2); Phosphatidate cytidylyltransferase 2 (CDS2, O95674); CDP-diacylglycerol--glycerol-3-phosphate 3-phosphatidyltransferase, mitochondrial (PGS1, Q32NB8); Phosphatidylglycerophosphatase and protein-tyrosine phosphatase 1 (PTPMT1, Q8WUK0); Cardiolipin synthase (CRLS1, Q9UJA2); Glycerol-3-phosphate acyltransferase

Genes in the diagram:
GPAM

Metabolites:
Coenzyme A; Cytidine monophosphate; Cytidine triphosphate; Dihydroxyacetone phosphate; Glycerol 3-phosphate; Hydrogen Ion; Isopentadecanoyl-CoA; LysoPA(i-15:0/0:0); NAD; NADH; PA(i-15:0/18:0); PG(16:0/16:0); Phosphate; Pyrophosphate; Stearoyl-CoA; Water

References:
PMID 16678169, PMID 21173190, PMID 22409430, PMID 16460752